A KEGG organism pathway
Organism: Moraxella sp. K02 (Prokaryotes > Bacteria > other Gammaproteobacteria > Moraxella)
The steps and any description are KEGG's general ones. This genome's genes are matched to them by orthology.
Only part of this genome's gene assignments is listed here.

Reaction sequence 1:
(1) Octanoyl-[acp] => [Lipoyl-carrier protein E2]-N6-octanoyl-L-lysine. Octanoyl-[acp] + Lipoyl-carrier protein E2 <=> [Lipoyl-carrier protein E2]-N6-octanoyl-L-lysine + Acyl-carrier protein (R12427, EC 2.3.1.181). Catalysed by lipoyl(octanoyl) transferase: lipB (MOXK02_10010).
(2) [Lipoyl-carrier protein E2]-N6-octanoyl-L-lysine => Enzyme N6-(dihydrolipoyl)lysine. [Lipoyl-carrier protein E2]-N6-octanoyl-L-lysine + [Fe-S] cluster scaffold protein carrying a [4Fe-4S]2+ cluster + 2 S-Adenosyl-L-methionine + 2 Reduced [2Fe-2S] ferredoxin + 8 H+ <=> Enzyme N6-(dihydrolipoyl)lysine + [Fe-S] cluster scaffold protein + 2 Hydrogen sulfide + 4 Fe2+ + 2 L-Methionine + 2 5'-Deoxyadenosine + 2 Oxidized [2Fe-2S] ferredoxin (R12423, EC 2.8.1.8). Catalysed by lipoyl synthase: lipA_1 (MOXK02_12110).
(3) From the substrate of step 1: Octanoyl-[acp] => [Glycine cleavage system H]-N6-octanoyl-L-lysine. Octanoyl-[acp] + Glycine cleavage system H <=> [Glycine cleavage system H]-N6-octanoyl-L-lysine + Acyl-carrier protein (R12428, EC 2.3.1.181). Catalysed by lipoyl(octanoyl) transferase: lipB.
(4) [Glycine cleavage system H]-N6-octanoyl-L-lysine => Dihydrolipoylprotein. [Glycine cleavage system H]-N6-octanoyl-L-lysine + [Fe-S] cluster scaffold protein carrying a [4Fe-4S]2+ cluster + 2 S-Adenosyl-L-methionine + 2 Reduced [2Fe-2S] ferredoxin + 8 H+ <=> Dihydrolipoylprotein + [Fe-S] cluster scaffold protein + 2 Hydrogen sulfide + 4 Fe2+ + 2 L-Methionine + 2 5'-Deoxyadenosine + 2 Oxidized [2Fe-2S] ferredoxin (R12424, EC 2.8.1.8). Catalysed by lipoyl synthase: lipA_1.

Reaction sequence 2:
(1) Glycine + Lipoylprotein <=> [Protein]-S8-aminomethyldihydrolipoyllysine + CO2 (R03425, EC 1.4.4.2). Catalysed by glycine cleavage system P protein (glycine dehydrogenase): gcvP (MOXK02_14080).
(2) [Protein]-S8-aminomethyldihydrolipoyllysine + Tetrahydrofolate <=> Dihydrolipoylprotein + 5,10-Methylenetetrahydrofolate + Ammonia (R04125, EC 2.1.2.10). Catalysed by glycine cleavage system T protein (aminomethyltransferase): gcvT (MOXK02_14040).
(3) Dihydrolipoylprotein <=> Lipoylprotein. Dihydrolipoylprotein + NAD+ <=> Lipoylprotein + NADH + H+ (R03815, EC 1.8.1.4). Catalysed by dihydrolipoyl dehydrogenase: lpdA (MOXK02_19880).
(4) From the substrate of step 2: Glycine + Tetrahydrofolate => Ammonia + 5,10-Methylenetetrahydrofolate. Glycine + Tetrahydrofolate + NAD+ <=> 5,10-Methylenetetrahydrofolate + Ammonia + CO2 + NADH + H+ (R01221, EC 1.4.1.27). Catalysed by glycine cleavage system P protein (glycine dehydrogenase): gcvP; dihydrolipoyl dehydrogenase: lpdA; glycine cleavage system T protein (aminomethyltransferase): gcvT; glycine cleavage system H protein: gcvH (MOXK02_14060).

Further reactions:
  Pyruvate + Thiamin diphosphate => 2-(alpha-Hydroxyethyl)thiamine diphosphate. Pyruvate + Thiamin diphosphate <=> 2-(alpha-Hydroxyethyl)thiamine diphosphate + CO2 (R00014, EC 1.2.4.1). Catalysed by pyruvate dehydrogenase E1 component: aceE (MOXK02_10650).
  2-(alpha-Hydroxyethyl)thiamine diphosphate + Enzyme N6-(lipoyl)lysine <=> [Dihydrolipoyllysine-residue acetyltransferase] S-acetyldihydrolipoyllysine + Thiamin diphosphate (R03270, EC 1.2.4.1). Catalysed by pyruvate dehydrogenase E1 component: aceE.
  Enzyme N6-(dihydrolipoyl)lysine <=> Enzyme N6-(lipoyl)lysine. Enzyme N6-(dihydrolipoyl)lysine + NAD+ <=> Enzyme N6-(lipoyl)lysine + NADH + H+ (R07618, EC 1.8.1.4). Catalysed by dihydrolipoyl dehydrogenase: lpdA.
  [Dihydrolipoyllysine-residue succinyltransferase] S-glutaryldihydrolipoyllysine => Enzyme N6-(dihydrolipoyl)lysine + Glutaryl-CoA. Glutaryl-CoA + Enzyme N6-(dihydrolipoyl)lysine <=> CoA + [Dihydrolipoyllysine-residue succinyltransferase] S-glutaryldihydrolipoyllysine (R02571, EC 2.3.1.61). Catalysed by 2-oxoglutarate dehydrogenase E2 component (dihydrolipoamide succinyltransferase): odhB (MOXK02_19890).
  [Dihydrolipoyllysine-residue succinyltransferase] S-succinyldihydrolipoyllysine => Succinyl-CoA + Enzyme N6-(dihydrolipoyl)lysine. Succinyl-CoA + Enzyme N6-(dihydrolipoyl)lysine <=> CoA + [Dihydrolipoyllysine-residue succinyltransferase] S-succinyldihydrolipoyllysine (R02570, EC 2.3.1.61). Catalysed by 2-oxoglutarate dehydrogenase E2 component (dihydrolipoamide succinyltransferase): odhB.

Name of this pathway: Lipoic acid metabolism - Moraxella sp. K02
KEGG pathway mork00785
Class: Metabolism > Metabolism of cofactors and vitamins

Modules complete in this genome:
  Glycine cleavage system (M00621)
  Lipoic acid biosynthesis, plants and bacteria, octanoyl-ACP => dihydrolipoyl-E2/H (M00881)
